One subsystem of AGORA2 Campylobacter coli 1961, a genome-scale metabolic model of Campylobacter coli 1961, version 2.01: 15 reactions and 20 genes.

1. Lysine biosynthesis AAA pathway 2/AcetylCoA to Lysine
   N2-Acetyl-L-aminoadipyl-delta-phosphate + NADPH => N2-Acetyl-L-aminoadipate semialdehyde + NADP+ + phosphate  (cytosol)
   Genes: FOC43_RS02545 or CCO67_RS05030

2. N2-(D-1-carboxylethyl)-L-lysine:NADP+ oxidoreductase (L-lysine-forming)
   H2O + Lysopine + NADP+ <=> H+ + L-lysine + NADPH + Pyruvate  (cytosol)
   Genes: CCO67_RS06605 or WP_002780246.1

3. lysine decarboxylase, EC 4.1.1.18
   H+ + L-lysine => 1,5-Diaminopentane + CO2  (cytosol)
   Genes: CCO67_RS07975 or speA

4. N6-(L-1,3-Dicarboxypropyl)-L-lysine:NAD+ oxidoreductase, EC 1.5.1.7
   H2O + NAD+ + L-saccharopinate(1-) <=> 2-Oxoglutarate + H+ + L-lysine + NADH  (cytosol)
   Genes: WP_002778509.1

5. Acetyl-L,L-diaminopimelate aminotransferase, EC 2.6.1.-
   2-Oxoglutarate + N6-Acetyl-LL-2,6-diaminoheptanedioate <=> N Acetyl L 2 amino 6 oxopimelate + L-glutamate  (cytosol)
   Genes: 887298.3.1110.peg

6. N6-(L-1,3-Dicarboxypropyl)-L-lysine:NAD+ oxidoreductase
   H2O + NAD+ + L-saccharopinate(1-) <=> L-allysine + L-glutamate + H+ + NADH  (cytosol)
   Genes: WP_002778575.1

7. succinyldiaminopimelate transaminase, EC 2.6.1.17
   2-Oxoglutarate + N-Succinyl-LL-2,6-diaminoheptanedioate <=> L-glutamate + N-Succinyl-2-L-amino-6-oxoheptanedioate  (cytosol)
   Genes: 887298.3.1278_8.peg

8. 4-hydroxy-tetrahydrodipicolinate synthase
   L-Aspartate 4-semialdehyde + Pyruvate <=> 4-hydroxy-tetrahydrodipicolinate + H2O + H+  (cytosol)
   Genes: 887298.3.1751.peg

9. 4-hydroxy-tetrahydrodipicolinate reductase
   4-hydroxy-tetrahydrodipicolinate + H+ + NADH <=> H2O + NAD+ + 2,3,4,5-Tetrahydrodipicolinate  (cytosol)
   Genes: 887298.3.1264.peg

10. tetrahydrodipicolinate succinylase, EC 2.3.1.117
   H2O + Succinyl-CoA + 2,3,4,5-Tetrahydrodipicolinate => CoA + N-Succinyl-2-L-amino-6-oxoheptanedioate  (cytosol)
   Genes: 887298.3.917.peg

11. N-acetyl-L,L-diaminopimelate deacetylase, EC 3.5.1.47
   H2O + N6-Acetyl-LL-2,6-diaminoheptanedioate <=> LL-2,6-Diaminoheptanedioate + Acetate  (cytosol)
   Genes: 887298.3.1097_17.peg

12. diaminopimelate epimerase, EC 5.1.1.7
   LL-2,6-Diaminoheptanedioate <=> meso-2,6-Diaminoheptanedioate  (cytosol)
   Genes: CCO67_RS03585 or WP_002807154.1

13. diaminopimelate decarboxylase, EC 4.1.1.20
   meso-2,6-Diaminoheptanedioate + H+ => CO2 + L-lysine  (cytosol)
   Genes: CCO67_RS05865 or WP_002785345.1

14. succinyl-diaminopimelate desuccinylase, EC 3.5.1.18
   H2O + N-Succinyl-LL-2,6-diaminoheptanedioate => LL-2,6-Diaminoheptanedioate + Succinate  (cytosol)
   Genes: 887298.3.437.peg

15. rxn01421
   2-oxoadipate(2-) + NAD+ + Ammonium <=> 2-aminomuconate(2-) + H2O + H+ + NADH  (cytosol)
   Genes: WP_002784080.1

Subsystem: Lysine metabolism